Fructose and mannose metabolism in Ruthenibacterium lactatiformans
Subsystem of 1550024.413 (emmamglass/ProbioticsAndWomensHealth), a genome-scale metabolic model of Ruthenibacterium lactatiformans. It holds 14 reactions and 23 genes.
The model file names no subsystems; reactions are grouped by the subsystem or pathway that their identifiers have in BiGG, VMH, KEGG or MetaCyc, so a group may be only a fragment of its pathway.
Identifiers like aeq:AEQU_1927 are KEGG genes, often of other species, which seem to stand in for this genome's matching genes.

reaction | equation | compartment | EC | gene rule | PMID
rxn15338_c: L-Rhamnose ketol-isomerase | alpha-L-Rhamnose ⇌ L-Rhamnulose | cytosol | 5.3.1.14 | aeq:AEQU_1927 | -
rxn02161_c: ATP:L-rhamnulose 1-phosphotransferase | ATP + L-Rhamnulose ⇌ L-Rhamnulose 1-phosphate + ADP + H+ | cytosol | 2.7.1.5 | aeq:AEQU_1928 | -
rxn01621_c: L-Rhamnulose-1-phosphate lactaldehyde-lyase | L-Rhamnulose 1-phosphate ⇌ L-Lactaldehyde + Glycerone-phosphate | cytosol | 4.1.2.19 | fpa:FPR_25510 | -
rxn38459_c: D-Fructose 1-phosphate D-glyceraldehyde-3-phosphate-lyase | D-fructose-1-phosphate ⇌ D-Glyceraldehyde + Glycerone-phosphate | cytosol | 4.1.2.13 | cbol:CGC65_19045 or fpra:CG447_11030 | -
rxn08113_c: D-Allose-6-Phosphate Aldose-Ketose-Isomerase | D-Allose 6-phosphate ⇌ Allulose 6-phosphate | cytosol | 5.3.1.- | capr:EQM14_02855 or pcay:FRD00_24375 or fpra:CG447_12505 | -
rxn00634_c: D-Glucitol:NAD+ 2-oxidoreductase | NAD + Sorbitol ⇌ NADH + H+ + D-Fructose | cytosol | 1.1.1.124, 1.1.1.138, 1.1.1.14 | fpla:A4U99_04395 or pow:IJ21_05620 or ruk:A4V00_04275 | -
rxn06348_c: Protein-N(pai)-phosphohistidine:sugar N(pai)-phosphotransferase | Protein N-pros-phosphohistidine + D-Fructose ⇌ Protein histidine + D-fructose-1-phosphate | cytosol | 2.7.1.69 | vbs:EGM51_02245 | -
rxn30019_c: Fructose-1-Phosphate Kinase | ATP + D-fructose-1-phosphate ⇌ ADP + H+ + D-fructose-1,6-bisphosphate | cytosol | 2.7.1.56 | acac:EYQ97_00120 | -
rxn15351_c: Protein-N(pai)-phosphohistidine:sugar N(pai)-phosphotransferase | beta-D-Mannose + Protein N-pros-phosphohistidine ⇌ D-mannose-6-phosphate + Protein histidine | cytosol | 2.7.1.69 | lzh:D1B17_12095 or lpq:AF91_15385 | -
rxn32684_c: D-mannose-6-phosphate aldose-ketose-isomerase | D-mannose-6-phosphate ⇌ 6-O-phosphonato-beta-D-fructofuranose | cytosol | 5.3.1.8 | eha:Ethha_0836 | -
rxn32658_c: ATP:D-fructose 6-phosphotransferase | ATP + D-Fructose ⇌ ADP + H+ + 6-O-phosphonato-beta-D-fructofuranose | cytosol | 2.7.1.1, 2.7.1.4 | fpla:A4U99_04400 or tit:Thit_2103 | -
rxn15298_c: Diphosphate:Beta-D-Fructose-6-Phosphate 1-Phosphotransferase | PPi + 6-O-phosphonato-beta-D-fructofuranose ⇌ Phosphate + H+ + 1,6-di-O-phosphonato-beta-D-fructofuranose | cytosol | 2.7.1.90 | fpra:CG447_05920 or fpa:FPR_20400 | -
rxn06224_c: Protein-N(pai)-phosphohistidine:sugar N(pai)-phosphotransferase | D-Mannitol + Protein N-pros-phosphohistidine ⇌ 1-O-phosphonato-D-mannitol + Protein histidine | cytosol | 2.7.1.69 | dat:HRM2_08670 | -
rxn33633_c: Mannose-1-Phosphate Guanylyltransferase | D-Mannose1-phosphate + GTP → GDP-mannose + PPi | cytosol | 2.7.7.13 | ful:C4N20_04100 or nic:DSQ20_03010 | -